S10_minglc_871_04-11-2021 (andreas-wagner-uzh/community-assembly-2022): Toluene degradation
Organism: an organism or community that the file does not name
4 reactions.
The model file names no subsystems; reactions are grouped by the subsystem or pathway that their identifiers have in BiGG, VMH, KEGG or MetaCyc, so a group may be only a fragment of its pathway.

- NADH + O2 + H+ + m-Cresol → H2O + NAD + 3-Hydroxybenzyl alcohol in the cytosol. rxn07480, no gene assigned.
- H2O + NADP + p-Hydroxybenzaldehyde ⇌ NADPH + H+ + 4hbz in the cytosol. 4-Hydroxybenzaldehyde:NADP+ oxidoreductase, no gene assigned.
- H2O + NAD + p-Hydroxybenzaldehyde ⇌ NADH + H+ + 4hbz in the cytosol. 4-hydroxybenzaldehyde:NAD+ oxidoreductase, no gene assigned.
- NAD + Phenylcarbinol ⇌ NADH + H+ + Benzaldehyde in the cytosol. Benzyl alcohol:NAD+ oxidoreductase, no gene assigned.